One subsystem of iMF721 (SophiaSantos/DesignOptimizationMicrobialCommunities), a genome-scale metabolic model of an organism or community that the file does not name: 5 reactions.
The model file names no subsystems; reactions are grouped by the subsystem or pathway that their identifiers have in BiGG, VMH, KEGG or MetaCyc, so a group may be only a fragment of its pathway.

- 2 Acetyl-CoA_C23H35N7O17P3S <=> CoA + Acetoacetyl-CoA_C25H37N7O18P3S in the cytosol. Acetyl-CoA:acetyl-CoA C-acetyltransferase (EC 2.3.1.9), no gene assigned.
- NAD_C21H26N7O14P2 + (S)-3-Hydroxybutyryl-CoA_C25H39N7O18P3S <=> H+ + NADH_C21H27N7O14P2 + Acetoacetyl-CoA_C25H37N7O18P3S in the cytosol. (S)-3-Hydroxybutanoyl-CoA:NAD+ oxidoreductase (EC 1.1.1.211, 1.1.1.35), no gene assigned.
- (S)-3-Hydroxybutyryl-CoA_C25H39N7O18P3S <=> (R)-3-Hydroxybutanoyl-CoA_C25H39N7O18P3S in the cytosol. (S)-3-Hydroxybutanoyl-CoA 3-epimerase (EC 5.1.2.3), no gene assigned.
- (S)-3-Hydroxybutyryl-CoA_C25H39N7O18P3S <=> H2O_H2O + Crotonyl-CoA_C25H37N7O17P3S in the cytosol. (S)-3-Hydroxybutanoyl-CoA hydro-lyase (EC 4.2.1.-, 4.2.1.17, 4.2.1.55), no gene assigned.
- Butyryl-CoA_C25H39N7O17P3S + FAD_C27H31N9O15P2 <=> FADH2_C27H33N9O15P2 + Crotonyl-CoA_C25H37N7O17P3S in the cytosol. Butanoyl-CoA:oxygen 2-oxidoreductase (EC 1.3.3.6, 1.3.8.1, 1.3.99.-), no gene assigned.

Subsystem: Fatty Acid Degradation